Ubiquinone and other terpenoid-quinone biosynthesis - Shewanella baltica OS155
KEGG pathway sbl00130
Organism: Shewanella baltica OS155 (Prokaryotes > Bacteria > other Gammaproteobacteria > Shewanella)
Projected from a reference pathway through KEGG orthologs, so not all of it need apply to this organism.
Class: Metabolism > Metabolism of cofactors and vitamins

Ubiquinone (UQ), also called coenzyme Q, and plastoquinone (PQ) are electron carriers in oxidative phosphorylation and photosynthesis, respectively. The quinoid nucleus of ubiquinone is derived from the shikimate pathway; 4-hydroxybenzoate is directly formed from chorismate in bacteria, while it can be formed from either chorismate or tyrosine in yeast. The following biosynthesis of terpenoid moiety involves reactions of prenylation, decarboxylation, and three hydroxylations alternating with three methylations. The order of these reactions are somewhat different between bacteria and yeast. Phylloquinone (vitamin K1), menaquinone (vitamin K2), and tocopherol (vitamin E) are fat-soluble vitamins. Phylloquinone is a compound present in all photosynthetic plants serving as a cofactor for photosystem I-mediated electron transport. Menaquinone is an obligatory component of the electron-transfer pathway in bacteria.

Menaquinone biosynthesis, chorismate (+ polyprenyl-PP) => menaquinol (module M00116, complete in this genome):
1. Chorismate <=> Isochorismate (R01717, EC 5.4.4.2). Catalysed by menaquinone-specific isochorismate synthase: Sbal_0088.
2. Isochorismate => 2-Succinyl-5-enolpyruvyl-6-hydroxy-3-cyclohexene-1-carboxylate. Isochorismate + 2-Oxoglutarate <=> 2-Succinyl-5-enolpyruvyl-6-hydroxy-3-cyclohexene-1-carboxylate + CO2 (R08165, EC 2.2.1.9). Catalysed by 2-succinyl-5-enolpyruvyl-6-hydroxy-3-cyclohexene-1-carboxylate synthase: Sbal_0178.
3. 2-Succinyl-5-enolpyruvyl-6-hydroxy-3-cyclohexene-1-carboxylate => (1R,6R)-6-Hydroxy-2-succinylcyclohexa-2,4-diene-1-carboxylate. 2-Succinyl-5-enolpyruvyl-6-hydroxy-3-cyclohexene-1-carboxylate <=> (1R,6R)-6-Hydroxy-2-succinylcyclohexa-2,4-diene-1-carboxylate + Pyruvate (R08166, EC 4.2.99.20). Catalysed by 2-succinyl-6-hydroxy-2,4-cyclohexadiene-1-carboxylate synthase: Sbal_0177.
4. (1R,6R)-6-Hydroxy-2-succinylcyclohexa-2,4-diene-1-carboxylate => 2-Succinylbenzoate. 2-Succinylbenzoate + H2O <=> (1R,6R)-6-Hydroxy-2-succinylcyclohexa-2,4-diene-1-carboxylate (R04031, EC 4.2.1.113). Catalysed by o-succinylbenzoate synthase: Sbal_0176.
5. 2-Succinylbenzoate => 2-Succinylbenzoyl-CoA. ATP + 2-Succinylbenzoate + CoA <=> AMP + Diphosphate + 2-Succinylbenzoyl-CoA (R04030, EC 6.2.1.26). Catalysed by o-succinylbenzoate---CoA ligase: Sbal_0175.
6. 2-Succinylbenzoyl-CoA <=> 1,4-Dihydroxy-2-naphthoyl-CoA. 2-Succinylbenzoyl-CoA <=> 1,4-Dihydroxy-2-naphthoyl-CoA + H2O (R07263, EC 4.1.3.36). Catalysed by naphthoate synthase: Sbal_4340.
7. 1,4-Dihydroxy-2-naphthoyl-CoA => 1,4-Dihydroxy-2-naphthoate. 1,4-Dihydroxy-2-naphthoyl-CoA + H2O <=> 1,4-Dihydroxy-2-naphthoate + CoA (R07262, EC 3.1.2.28). Catalysed by 1,4-dihydroxy-2-naphthoyl-CoA hydrolase: Sbal_0892.
8. 1,4-Dihydroxy-2-naphthoate + all-trans-Polyprenyl diphosphate => Demethylmenaquinol. all-trans-Polyprenyl diphosphate + 1,4-Dihydroxy-2-naphthoate <=> Demethylmenaquinol + Diphosphate + CO2 (R10757, EC 2.5.1.74). Catalysed by 1,4-dihydroxy-2-naphthoate polyprenyltransferase: Sbal_2820.
9. Demethylmenaquinol => Menaquinol. Demethylmenaquinol + S-Adenosyl-L-methionine <=> Menaquinol + S-Adenosyl-L-homocysteine (R09736, EC 2.1.1.163). Catalysed by demethylmenaquinone methyltransferase / 2-methoxy-6-polyprenyl-1,4-benzoquinol methylase: Sbal_3895.

Ubiquinone biosynthesis, prokaryotes, chorismate (+ polyprenyl-PP) => ubiquinol (module M00117, complete in this genome):
1. Chorismate <=> 4-Hydroxybenzoate. 4-Hydroxybenzoate + Pyruvate <=> Chorismate (R01302, EC 4.1.3.40). Catalysed by chorismate lyase: Sbal_4229.
2. 4-Hydroxybenzoate + all-trans-Polyprenyl diphosphate => 4-Hydroxy-3-polyprenylbenzoate. all-trans-Polyprenyl diphosphate + 4-Hydroxybenzoate <=> 4-Hydroxy-3-polyprenylbenzoate + Diphosphate (R05000, EC 2.5.1.39). Catalysed by 4-hydroxybenzoate polyprenyltransferase: Sbal_0442.
3. 4-Hydroxy-3-polyprenylbenzoate => 2-Polyprenylphenol. 2-Polyprenylphenol + CO2 <=> 4-Hydroxy-3-polyprenylbenzoate (R04985, EC 4.1.1.98). Catalysed by 4-hydroxy-3-polyprenylbenzoate decarboxylase: Sbal_0465; flavin prenyltransferase: Sbal_0720.
4. 2-Polyprenylphenol => 2-Polyprenyl-6-hydroxyphenol. 2-Polyprenylphenol + NADPH + H+ + Oxygen <=> 2-Polyprenyl-6-hydroxyphenol + NADP+ + H2O (R08768, EC 1.14.13.240). Catalysed by 2-polyprenylphenol 6-hydroxylase: Sbal_0616.
5. 2-Polyprenyl-6-hydroxyphenol => 2-Polyprenyl-6-methoxyphenol. 2-Polyprenyl-6-hydroxyphenol + S-Adenosyl-L-methionine <=> 2-Polyprenyl-6-methoxyphenol + S-Adenosyl-L-homocysteine (R08769, EC 2.1.1.222). Catalysed by 2-polyprenyl-6-hydroxyphenyl methylase / 3-demethylubiquinone-9 3-methyltransferase: Sbal_2061.
6. 2-Polyprenyl-6-methoxyphenol => 2-Methoxy-6-all-trans-polyprenyl-1,4-benzoquinol. 2-Polyprenyl-6-methoxyphenol + Oxygen <=> 2-Methoxy-6-all-trans-polyprenyl-1,4-benzoquinol + H2O (R12658, EC 1.14.13.-). Catalysed by 2-octaprenyl-6-methoxyphenol hydroxylase: Sbal_0615.
7. 2-Methoxy-6-all-trans-polyprenyl-1,4-benzoquinol => 5-Methoxy-2-methyl-3-(all-trans-polyprenyl)benzene-1,4-diol. S-Adenosyl-L-methionine + 2-Methoxy-6-all-trans-polyprenyl-1,4-benzoquinol <=> S-Adenosyl-L-homocysteine + 5-Methoxy-2-methyl-3-(all-trans-polyprenyl)benzene-1,4-diol (R09737, EC 2.1.1.201). Catalysed by demethylmenaquinone methyltransferase / 2-methoxy-6-polyprenyl-1,4-benzoquinol methylase: Sbal_3895.
8. 5-Methoxy-2-methyl-3-(all-trans-polyprenyl)benzene-1,4-diol => 3-Demethylubiquinol. 5-Methoxy-2-methyl-3-(all-trans-polyprenyl)benzene-1,4-diol + Reduced acceptor + Oxygen <=> 3-Demethylubiquinol + Acceptor + H2O (R12067, EC 1.14.99.60). Catalysed by 3-demethoxyubiquinol 3-hydroxylase: Sbal_3259.
9. 3-Demethylubiquinol => Ubiquinol. S-Adenosyl-L-methionine + 3-Demethylubiquinol <=> S-Adenosyl-L-homocysteine + Ubiquinol (R12657, EC 2.1.1.64). Catalysed by 2-polyprenyl-6-hydroxyphenyl methylase / 3-demethylubiquinone-9 3-methyltransferase: Sbal_2061.

Ubiquinone biosynthesis, O2-independent, prokaryotes, chorismate (+ polyprenyl-PP) => ubiquinol (module M00989, complete in this genome):
1. Chorismate <=> 4-Hydroxybenzoate. Reaction R01302 (Sbal_4229), as in step 1 of module M00117.
2. 4-Hydroxybenzoate + all-trans-Polyprenyl diphosphate => 4-Hydroxy-3-polyprenylbenzoate. Reaction R05000 (Sbal_0442), as in step 2 of module M00117.
3. 4-Hydroxy-3-polyprenylbenzoate => 2-Polyprenylphenol. Reaction R04985 (Sbal_0465, Sbal_0720), as in step 3 of module M00117.
4. 2-Polyprenylphenol => 2-Polyprenyl-6-hydroxyphenol. 2-Polyprenylphenol + Prephenate + Acceptor <=> 2-Polyprenyl-6-hydroxyphenol + Phenylpyruvate + CO2 + Reduced acceptor (R13439, EC 1.97.1.15). Catalysed by 2-(all-trans-polyprenyl)phenol 6-hydroxylase (prephenate) UbiU: Sbal_3202; 2-(all-trans-polyprenyl)phenol 6-hydroxylase (prephenate) UbiV: Sbal_3203.
5. 2-Polyprenyl-6-hydroxyphenol => 2-Polyprenyl-6-methoxyphenol. Reaction R08769 (Sbal_2061), as in step 5 of module M00117.
6. 2-Polyprenyl-6-methoxyphenol => 2-Methoxy-6-all-trans-polyprenyl-1,4-benzoquinol. 2-Polyprenyl-6-methoxyphenol + Prephenate + Acceptor <=> 2-Methoxy-6-all-trans-polyprenyl-1,4-benzoquinol + Phenylpyruvate + CO2 + Reduced acceptor (R13440, EC 1.97.1.15). Catalysed by 2-(all-trans-polyprenyl)phenol 6-hydroxylase (prephenate) UbiU: Sbal_3202; 2-(all-trans-polyprenyl)phenol 6-hydroxylase (prephenate) UbiV: Sbal_3203.
7. 2-Methoxy-6-all-trans-polyprenyl-1,4-benzoquinol => 5-Methoxy-2-methyl-3-(all-trans-polyprenyl)benzene-1,4-diol. Reaction R09737 (Sbal_3895), as in step 7 of module M00117.
8. 5-Methoxy-2-methyl-3-(all-trans-polyprenyl)benzene-1,4-diol => 3-Demethylubiquinol. 5-Methoxy-2-methyl-3-(all-trans-polyprenyl)benzene-1,4-diol + Prephenate + Acceptor <=> 3-Demethylubiquinol + Phenylpyruvate + CO2 + Reduced acceptor (R13441, EC 1.97.1.15). Catalysed by 2-(all-trans-polyprenyl)phenol 6-hydroxylase (prephenate) UbiU: Sbal_3202; 2-(all-trans-polyprenyl)phenol 6-hydroxylase (prephenate) UbiV: Sbal_3203.
9. 3-Demethylubiquinol => Ubiquinol. Reaction R12657 (Sbal_2061), as in step 9 of module M00117.

Further reactions:
Links 2-Polyprenyl-3-methyl-6-methoxy-1,4-benzoquinone and 2-Polyprenyl-3-methyl-5-hydroxy-6-methoxy-1,4-benzoquinone. 2-Polyprenyl-3-methyl-6-methoxy-1,4-benzoquinone + Reduced acceptor + Oxygen <=> 2-Polyprenyl-3-methyl-5-hydroxy-6-methoxy-1,4-benzoquinone + Acceptor + H2O (R08775, EC 1.14.13.-). Catalysed by 3-demethoxyubiquinol 3-hydroxylase: Sbal_3259.
3-(4-Hydroxyphenyl)pyruvate => Homogentisate. 3-(4-Hydroxyphenyl)pyruvate + Oxygen <=> Homogentisate + CO2 (R02521, EC 1.13.11.27). Catalysed by 4-hydroxyphenylpyruvate dioxygenase: Sbal_2616.
2-Polyprenyl-6-methoxyphenol + Oxygen <=> 2-Polyprenyl-6-methoxy-1,4-benzoquinone + H2O (R08773, EC 1.14.13.-). Catalysed by 2-octaprenyl-6-methoxyphenol hydroxylase: Sbal_0615.
2-Polyprenyl-6-methoxy-1,4-benzoquinone + S-Adenosyl-L-methionine <=> 2-Polyprenyl-3-methyl-6-methoxy-1,4-benzoquinone + S-Adenosyl-L-homocysteine (R08774). Catalysed by demethylmenaquinone methyltransferase / 2-methoxy-6-polyprenyl-1,4-benzoquinol methylase: Sbal_3895.

Other genes on the map:
Sbal_3201: sterol-binding domain protein [K24843]

Modules complete in this genome:
Menaquinone biosynthesis, chorismate (+ polyprenyl-PP) => menaquinol (M00116)
Ubiquinone biosynthesis, prokaryotes, chorismate (+ polyprenyl-PP) => ubiquinol (M00117)
Ubiquinone biosynthesis, O2-independent, prokaryotes, chorismate (+ polyprenyl-PP) => ubiquinol (M00989)
